Cardiolipin Biosynthesis CL(20:4(5Z,8Z,11Z,14Z)/18:4(6Z,9Z,12Z,15Z)/20:3(11Z,14Z,17Z)/20:3(11Z,14Z,17Z)) (SMP0244379, PW246134)

Organism: Homo sapiens
Category: Metabolite Pathway / Metabolic

Summary
Cardiolipin (CL) is an important component of the inner mitochondrial membrane where it constitutes about 20% of the total lipid composition. It is essential for the optimal function of numerous enzymes that are involved in mitochondrial energy metabolism (Wikipedia). Cardiolipin biosynthesis occurs mainly in the mitochondria, but there also exists an alternative synthesis route for CDP-diacylglycerol that takes place in the endoplasmic reticulum. This second route may supplement this pathway. All membrane-localized enzymes are coloured dark green in the image. First, dihydroxyacetone phosphate (or glycerone phosphate) from glycolysis is used by the cytosolic enzyme glycerol-3-phosphate dehydrogenase [NAD(+)] to synthesize sn-glycerol 3-phosphate. Second, the mitochondrial outer membrane enzyme glycerol-3-phosphate acyltransferase esterifies an acyl-group to the sn-1 position of sn-glycerol 3-phosphate to form 1-acyl-sn-glycerol 3-phosphate (lysophosphatidic acid or LPA). Third, the enzyme 1-acyl-sn-glycerol-3-phosphate acyltransferase converts LPA into phosphatidic acid (PA or 1,2-diacyl-sn-glycerol 3-phosphate) by esterifying an acyl-group to the sn-2 position of the glycerol backbone. PA is then transferred to the inner mitochondrial membrane to continue cardiolipin synthesis. Fourth, magnesium-dependent phosphatidate cytidylyltransferase catalyzes the conversion of PA into CDP-diacylglycerol. Fifth, CDP-diacylglycerol--glycerol-3-phosphate 3-phosphatidyltransferase synthesizes phosphatidylglycerophosphate (PGP). Sixth, phosphatidylglycerophosphatase and protein-tyrosine phosphatase dephosphorylates PGP to form phosphatidylglycerol (PG). Last, cardiolipin synthase catalyzes the synthesis of cardiolipin by transferring a phosphatidyl group from a second CDP-diacylglycerol to PG. It requires a divalent metal cation cofactor.

Proteins
Glycerol-3-phosphate dehydrogenase [NAD(+)], cytoplasmic (GPD1, P21695); 1-Acyl-sn-glycerol-3-phosphate acyltransferase epsilon (AGPAT5, Q9NUQ2); Phosphatidate cytidylyltransferase 2 (CDS2, O95674); CDP-diacylglycerol--glycerol-3-phosphate 3-phosphatidyltransferase, mitochondrial (PGS1, Q32NB8); Phosphatidylglycerophosphatase and protein-tyrosine phosphatase 1 (PTPMT1, Q8WUK0); Cardiolipin synthase (CRLS1, Q9UJA2); Glycerol-3-phosphate acyltransferase

Genes in the diagram
GPAM

Metabolites
Arachidonyl-CoA; Coenzyme A; Cytidine monophosphate; Cytidine triphosphate; Dihydroxyacetone phosphate; Glycerol 3-phosphate; Hydrogen Ion; LysoPA(20:4(5Z,8Z,11Z,14Z)/0:0); NAD; NADH; PA(20:4(5Z,8Z,11Z,14Z)/18:4(6Z,9Z,12Z,15Z)); PG(16:0/16:0); Phosphate; Pyrophosphate; Stearidonoyl-CoA; Water

Reactions among these elements
1. Dihydroxyacetone phosphate + NADH => Glycerol 3-phosphate + NAD; catalyst: Glycerol-3-phosphate dehydrogenase [NAD(+)], cytoplasmic (GPD1)
2. Arachidonyl-CoA + Glycerol 3-phosphate => Coenzyme A + LysoPA(20:4(5Z,8Z,11Z,14Z)/0:0); catalyst: Glycerol-3-phosphate acyltransferase (GPAM)

References
PMID 16678169, PMID 21173190, PMID 22409430, PMID 18238778, PMID 16460752, PMID 24549054, PMID 7772607, PMID 14702039, PMID 17974005